A KEGG organism pathway
Organism: Prochlorococcus marinus MIT 9301 (Prokaryotes > Bacteria > Cyanobacteriota > Prochlorococcus)
The steps and any description are KEGG's general ones. This genome's genes are matched to them by orthology.

Reactions
5-Fluoromuconolactone => 2-Maleylacetate. 5-Fluoromuconolactone + H2O <=> 2-Maleylacetate + Hydrofluoric acid (R08120, EC 3.1.1.45). Catalysed by carboxymethylenebutenolidase: P9301_16031.
4-Fluoromuconolactone => 2-Maleylacetate. 4-Fluoromuconolactone + H2O <=> 2-Maleylacetate + Hydrofluoric acid (R08121, EC 3.1.1.45). Catalysed by carboxymethylenebutenolidase: P9301_16031.

The pathway described above: Fluorobenzoate degradation - Prochlorococcus marinus MIT 9301
KEGG pathway pmg00364
Class: Metabolism > Xenobiotics biodegradation and metabolism
